output_orthofinder_from_IAI1 (PaulineGHG/aucomana): L-proline biosynthesis I
Organism: an organism or community that the file does not name
3 reactions and 3 genes.

1. gamma-glutamate kinase (GLUTKIN-RXN)
   L-glutamate + ATP → γ-L-glutamyl 5-phosphate + ADP  (cytosol)
   Genes: UTI89_C0283

2. gamma-glutamylphosphate reductase (GLUTSEMIALDEHYDROG-RXN)
   γ-L-glutamyl 5-phosphate + NADPH + H+ → NADP+ + L-glutamate-5-semialdehyde + phosphate  (cytosol)
   Genes: UTI89_C0284

3. pyrroline-5-carboxylate reductase, NAD(P)-binding (PYRROLINECARBREDUCT-RXN)
   (S)-1-pyrroline-5-carboxylate + NAD(P)H + 2 H+ → L-proline + NAD(P)+  (cytosol)
   Genes: UTI89_C0405

Genes: UTI89_C0283, UTI89_C0284, UTI89_C0405